One subsystem of ecModel_batch (SysBioChalmers/EnzymeConstrained_humanModels), a genome-scale metabolic model of Homo sapiens: 46 reactions and 17 genes.

1. Alpha-Amylase, Extracellular (Glygn2 -> Glygn4), EC 3.2.1.1
   8 H2O + glycogenin G4G7 => 8 glucose + Glycogen, Structure 4 (Glycogenin-1,6-{2[1,4-Glc], [1,4-Glc]})  (extracellular)
   Genes: SLC3A2

2. (arm)
   H2O + maltose => pmet_HMR_3989  (extracellular)
   Genes: GAA or GANC

3. (No1)
   pmet_HMR_3989 + 1.2626e-05 prot_P10253 => 2 glucose  (extracellular)
   Genes: GAA

4. (No2)
   pmet_HMR_3989 + 1.2626e-05 prot_Q8TET4 => 2 glucose  (extracellular)
   Genes: GANC

5. (No1)
   H2O [cytosol] + 2 NAD+ [cytosol] + UDP-glucose [cytosol] + 0.00012626 prot_O60701 [extracellular] => 3 H+ [cytosol] + 2 NADH [cytosol] + UDP-glucuronate [cytosol]
   Genes: UGDH

6. (No1)
   H2O + trehalose + 2.3624e-05 prot_Q32M88 => 2 glucose  (extracellular)
   Genes: PGGHG

7. (arm)
   UDP-glucose => pmet_HMR_9727  (cytosol)
   Genes: GYS1 or PPP1R3C or PPP1R3B

8. (No1)
   1.0163e-06 prot_P13807 [extracellular] + pmet_HMR_9727 [cytosol] => UDP [cytosol] + glycogen [cytosol]
   Genes: GYS1

9. (No2)
   pmet_HMR_9727 [cytosol] + 1.0163e-06 prot_Q9UQK1 [extracellular] => UDP [cytosol] + glycogen [cytosol]
   Genes: PPP1R3C

10. (No3)
   pmet_HMR_9727 [cytosol] + 1.0163e-06 prot_Q86XI6 [extracellular] => UDP [cytosol] + glycogen [cytosol]
   Genes: PPP1R3B

11. (No1)
   H2O [cytosol] + maltodecaose [cytosol] + 6.2704e-07 prot_P19961 [extracellular] => fructose [cytosol] + maltononaose [cytosol]
   Genes: AMY2B

12. (No1)
   2 H2O [cytosol] + maltononaose [cytosol] + 6.2704e-07 prot_P19961 [extracellular] => 2 fructose [cytosol] + maltoheptaose [cytosol]
   Genes: AMY2B

13. (No1)
   H2O [cytosol] + maltoheptaose [cytosol] + 2.6455e-06 prot_P19961 [extracellular] => fructose [cytosol] + maltohexaose [cytosol]
   Genes: AMY2B

14. (No1)
   H2O [cytosol] + maltohexaose [cytosol] + 6.2704e-07 prot_P19961 [extracellular] => fructose [cytosol] + maltopentaose [cytosol]
   Genes: AMY2B

15. (No1)
   H2O [cytosol] + maltopentaose [cytosol] + 2.9332e-06 prot_P19961 [extracellular] => fructose [cytosol] + maltotetraose [cytosol]
   Genes: AMY2B

16. (No1)
   H2O [cytosol] + maltotetraose [cytosol] + 6.2704e-07 prot_P19961 [extracellular] => fructose [cytosol] + maltotriose [cytosol]
   Genes: AMY2B

17. (No1)
   H2O [cytosol] + maltotriose [cytosol] + 1.0443e-05 prot_Q8TET4 [extracellular] => glucose [cytosol] + maltose [cytosol]
   Genes: GANC

18. (No1)
   H2O [cytosol] + maltose [cytosol] + 1.2626e-05 prot_Q8TET4 [extracellular] => 2 glucose [cytosol]
   Genes: GANC

19. (No1)
   H2O [lysosome] + maltotriose [lysosome] + 1.0443e-05 prot_P10253 [extracellular] => glucose [lysosome] + maltose [lysosome]
   Genes: GAA

20. (No1)
   H2O [lysosome] + maltose [lysosome] + 1.2626e-05 prot_P10253 [extracellular] => 2 glucose [lysosome]
   Genes: GAA

21. Alpha, Alpha-Trehalase (No1)
   H2O [cytosol] + trehalose [cytosol] + 2.3624e-05 prot_Q32M88 [extracellular] => 2 glucose [cytosol]
   Genes: PGGHG

22. UDPglucose Pyrophosphohydrolase (No1)
   H2O + UDP-glucose + 9.8503e-07 prot_P22413 => 2 H+ + UMP + glucose-1-phosphate  (extracellular)
   Genes: ENPP1

23. (arm)
   glycogenin + 8 UDP-glucose => pmet_HMR_5395  (cytosol)
   Genes: GYG2 or GYG1

24. (No1)
   pmet_HMR_5395 [cytosol] + 0.12143 prot_O15488 [extracellular] => glycogenin G8 [cytosol] + 8 UDP [cytosol]
   Genes: GYG2

25. (arm)
   glycogenin G8 + 3 UDP-glucose => pmet_HMR_5396  (cytosol)
   Genes: GYG2 or GYS1 or GYG1

26. (No1)
   0.045537 prot_O15488 [extracellular] + pmet_HMR_5396 [cytosol] => glycogenin G11 [cytosol] + 3 UDP [cytosol]
   Genes: GYG2

27. (No1)
   glycogenin G11 [cytosol] + 2.7778e-07 prot_Q04446 [extracellular] => glycogenin G4G7 [cytosol]
   Genes: GBE1

28. (arm)
   glycogenin G4G7 + 3 Pi => pmet_HMR_5398  (cytosol)
   Genes: PYGL or PYGB

29. (No1)
   pmet_HMR_5398 [cytosol] + 0.27778 prot_P06737 [extracellular] => 3 glucose-1-phosphate [cytosol] + glycogenin G4G4 [cytosol]
   Genes: PYGL

30. (No1)
   1,3-bisphospho-D-glycerate [cytosol] + glucose-1-phosphate [cytosol] + 2.3501e-07 prot_Q6PCE3 [extracellular] => 3-phospho-D-glycerate [cytosol] + glucose-1,6-bisphosphate [cytosol]
   Genes: PGM2L1

31. (No1)
   glycogenin G4G4 [cytosol] + 1.0808e-07 prot_P35573 [extracellular] => glycogenin G7G1 [cytosol]
   Genes: AGL

32. (No1)
   glycogenin G7G1 [cytosol] + H2O [cytosol] + 1.0808e-07 prot_P35573 [extracellular] => glucose [cytosol] + glycogenin G7 [cytosol]
   Genes: AGL

33. (arm)
   glycogenin G7 + 7 Pi => pmet_HMR_5401  (cytosol)
   Genes: PYGL or PYGB

34. (No1)
   0.27778 prot_P06737 [extracellular] + pmet_HMR_5401 [cytosol] => 7 glucose-1-phosphate [cytosol] + glycogenin [cytosol]
   Genes: PYGL

35. (No2)
   0.27778 prot_P11216 [extracellular] + pmet_HMR_5401 [cytosol] => 7 glucose-1-phosphate [cytosol] + glycogenin [cytosol]
   Genes: PYGB

36. Glycogen Phosphorylase (Amyls -> Glc-D) (arm)
   glycogenin G7 + 7 H2O => pmet_GLPASE2  (cytosol)
   Genes: PYGL or PYGB

37. Glycogen Phosphorylase (Amyls -> Glc-D) (No1)
   0.27778 prot_P06737 [extracellular] + pmet_GLPASE2 [cytosol] => 7 glucose [cytosol] + Tyr-194 Of Apo-Glycogenin Protein (Primer For Glycogen Synthesis) [cytosol]
   Genes: PYGL

38. Glycogenin Self-Glucosylation (arm)
   8 UDP-glucose + Tyr-194 Of Apo-Glycogenin Protein (Primer For Glycogen Synthesis) => pmet_GGNG  (cytosol)
   Genes: (GYS1 and GYG1) or (GYG2 and GYS1)

39. Glycogenin Self-Glucosylation (No1)
   0.12143 prot_P46976 [extracellular] + 0.12143 prot_P13807 [extracellular] + pmet_GGNG [cytosol] => glycogenin [cytosol] + 8 H+ [cytosol] + 8 UDP [cytosol]
   Genes: GYS1 and GYG1

40. Glycogenin Self-Glucosylation (No2)
   0.12143 prot_O15488 [extracellular] + 0.12143 prot_P13807 [extracellular] + pmet_GGNG [cytosol] => glycogenin [cytosol] + 8 H+ [cytosol] + 8 UDP [cytosol]
   Genes: GYG2 and GYS1

41. Glycogen Phosphorylase (Amyls -> Glc-D) (No2)
   0.27778 prot_P11216 [extracellular] + pmet_GLPASE2 [cytosol] => 7 glucose [cytosol] + Tyr-194 Of Apo-Glycogenin Protein (Primer For Glycogen Synthesis) [cytosol]
   Genes: PYGB

42. Glycogen Debranching Enzyme (No1)
   glycogenin G4G4 [cytosol] + H2O [cytosol] + 1.0808e-07 prot_P35573 [extracellular] => glucose [cytosol] + glycogenin G7 [cytosol]
   Genes: AGL

43. (No2)
   pmet_HMR_5398 [cytosol] + 0.27778 prot_P11216 [extracellular] => 3 glucose-1-phosphate [cytosol] + glycogenin G4G4 [cytosol]
   Genes: PYGB

44. (No2)
   pmet_HMR_5396 [cytosol] + 1.0163e-06 prot_P13807 [extracellular] => glycogenin G11 [cytosol] + 3 UDP [cytosol]
   Genes: GYS1

45. (No3)
   0.045537 prot_P46976 [extracellular] + pmet_HMR_5396 [cytosol] => glycogenin G11 [cytosol] + 3 UDP [cytosol]
   Genes: GYG1

46. (No2)
   pmet_HMR_5395 [cytosol] + 0.12143 prot_P46976 [extracellular] => glycogenin G8 [cytosol] + 8 UDP [cytosol]
   Genes: GYG1

Genes: SLC3A2, GAA, GANC, UGDH, PGGHG, GYG2, GYG1, GYS1, PPP1R3C, PPP1R3B, GBE1, PYGL, PYGB, AGL, AMY2B, PGM2L1, ENPP1

Subsystem: Starch and sucrose metabolism